A KEGG organism pathway
Organism: Acinetobacter baumannii ZW85-1 (Prokaryotes > Bacteria > other Gammaproteobacteria > Acinetobacter) (part 6 of 8)
Derived from the reference map by orthology, which does not show that the pathway is active here.

## Further reactions
* 3-Oxopropanoate <=> Acetyl-CoA. 3-Oxopropanoate + CoA + NADP+ <=> Acetyl-CoA + CO2 + NADPH + H+ (R00706, EC 1.2.1.18). Catalysed by malonate-semialdehyde dehydrogenase (acetylating) / methylmalonate-semialdehyde dehydrogenase: P795_16640, P795_5770.
* Reduced FMN <=> FMN. Reduced FMN + NAD+ <=> FMN + NADH + H+ (R05705, EC 1.5.1.36). Catalysed by flavin-dependent trigonelline monooxygenase, reductase component: P795_10580; 4-hydroxyphenylacetate 3-hydroxylase, reductase component: P795_7490, P795_8070.
* Acetoacetate <=> (R)-3-Hydroxybutanoate. (R)-3-Hydroxybutanoate + NAD+ <=> Acetoacetate + NADH + H+ (R01361, EC 1.1.1.30). Catalysed by 3-hydroxybutyrate dehydrogenase: P795_8510.
* 1-Dephospho-KDO2-lipid A <=> 1-PEtN-KDO2-lipid A. Phosphatidylethanolamine + 1-Dephospho-KDO2-lipid A <=> Diacylglycerol + 1-PEtN-KDO2-lipid A (R12202, EC 2.7.8.43). Catalysed by lipid A ethanolaminephosphotransferase: P795_12185, P795_3380.
* GTP <=> (8S)-3',8-Cyclo-7,8-dihydroguanosine 5'-triphosphate. GTP + S-Adenosyl-L-methionine + Reduced acceptor <=> (8S)-3',8-Cyclo-7,8-dihydroguanosine 5'-triphosphate + 5'-Deoxyadenosine + L-Methionine + Acceptor (R09394, EC 4.1.99.22). Catalysed by GTP 3',8-cyclase: P795_6855.
* Precursor Z <=> Molybdopterin. Precursor Z + 2 Thiocarboxy-[sulfur-carrier protein] <=> Molybdopterin + 2 Sulfur-carrier protein (R09395, EC 2.8.1.12). Catalysed by molybdopterin synthase catalytic subunit: P795_6865.
* Adenylated molybdopterin <=> Molybdoenzyme molybdenum cofactor. Adenylated molybdopterin + Molybdate <=> Molybdoenzyme molybdenum cofactor + AMP + H2O (R09735, EC 2.10.1.1). Catalysed by molybdopterin molybdotransferase: P795_6875.
* Uracil <=> (Z)-3-Ureidoacrylate peracid. Uracil + Reduced FMN + Oxygen <=> (Z)-3-Ureidoacrylate peracid + FMN (R09936, EC 1.14.99.46). Catalysed by flavin reductase: P795_14040.
* L-Serine <=> Pyruvate. L-Serine <=> Pyruvate + Ammonia (R00220, EC 4.3.1.17, 4.3.1.19). Catalysed by L-serine dehydratase: P795_10715; threonine dehydratase: P795_3185, P795_7315.
* 8-Amino-7-(carboxyamino)nonanoate <=> Dethiobiotin. 8-Amino-7-(carboxyamino)nonanoate + ATP <=> Dethiobiotin + ADP + Orthophosphate (R12934, EC 6.3.3.3). Catalysed by dethiobiotin synthetase: P795_13645.
* 1D-myo-Inositol 3-phosphate <=> myo-Inositol. 1D-myo-Inositol 3-phosphate + H2O <=> myo-Inositol + Orthophosphate (R01187, EC 3.1.3.25). Catalysed by myo-inositol-1(or 4)-monophosphatase: P795_1880.
* (S)-Malate <=> Pyruvate + CO2. (S)-Malate + NADP+ <=> Pyruvate + CO2 + NADPH + H+ (R00216, EC 1.1.1.40). Catalysed by malate dehydrogenase (oxaloacetate-decarboxylating)(NADP+): P795_5205.
* Dihydrolipoylprotein <=> Lipoylprotein. Dihydrolipoylprotein + NAD+ <=> Lipoylprotein + NADH + H+ (R03815, EC 1.8.1.4). Catalysed by dihydrolipoyl dehydrogenase: P795_2475, P795_3620, P795_8715.
* sn-Glycerol 3-phosphate <=> 1-Acyl-sn-glycerol 3-phosphate. sn-Glycerol 3-phosphate + Acyl-CoA <=> 1-Acyl-sn-glycerol 3-phosphate + CoA (R00851, EC 2.3.1.15). Catalysed by glycerol-3-phosphate O-acyltransferase: P795_1960.
* 1,2-Diacyl-sn-glycerol <=> Triacylglycerol. Triacylglycerol + CoA <=> 1,2-Diacyl-sn-glycerol + Acyl-CoA (R02251, EC 2.3.1.20). Catalysed by wax synthase / diacylglycerol O-acyltransferase: P795_3265.
* (S)-1-Pyrroline-5-carboxylate <=> L-Proline. L-Proline + NAD+ <=> (S)-1-Pyrroline-5-carboxylate + NADH + H+ (R01248, EC 1.5.1.2). Catalysed by pyrroline-5-carboxylate reductase: P795_11315, P795_14370.
* Prephenate <=> 3-(4-Hydroxyphenyl)pyruvate. Prephenate + NAD+ <=> 3-(4-Hydroxyphenyl)pyruvate + CO2 + NADH + H+ (R01728, EC 1.3.1.12). Catalysed by cyclohexadieny/prephenate dehydrogenase / 3-phosphoshikimate 1-carboxyvinyltransferase: P795_5535.
* L-Ornithine <=> D-Ornithine (R00672, EC 5.1.1.10). Catalysed by amino-acid racemase: P795_5955.
* L-Arogenate <=> L-Phenylalanine. L-Arogenate <=> L-Phenylalanine + H2O + CO2 (R00691, EC 4.2.1.51). Catalysed by chorismate mutase / prephenate dehydratase: P795_5530.
* D-Glucose 1-phosphate <=> D-Glucose 6-phosphate (R08639, EC 5.4.2.2). Catalysed by phosphomannomutase / phosphoglucomutase: P795_13330.
* UDP-N-acetyl-alpha-D-glucosamine <=> UDP-N-acetyl-D-mannosamine (R00420, EC 5.1.3.14). Catalysed by UDP-N-acetylglucosamine 2-epimerase (non-hydrolysing): P795_4495.
* Hexadecanoic acid <=> Palmitoyl-CoA. ATP + Hexadecanoic acid + CoA <=> AMP + Palmitoyl-CoA + Diphosphate (R01280, EC 6.2.1.3). Catalysed by long-chain-fatty-acid---CoA ligase: P795_16205, P795_7815.
* Ubiquinone + NADH + H+ => Ubiquinol + NAD+. Ubiquinone + NADH + H+ + 4 H+ <=> Ubiquinol + NAD+ + 4 H+ (R11945, EC 7.1.1.2). Catalysed by NADH-quinone oxidoreductase subunit A: P795_13940; NADH-quinone oxidoreductase subunit B: P795_13935; NADH-quinone oxidoreductase subunit E: P795_13925; NADH-quinone oxidoreductase subunit F: P795_13920; NADH-quinone oxidoreductase subunit G: P795_13915; NADH-quinone oxidoreductase subunit H: P795_13910; NADH-quinone oxidoreductase subunit I: P795_13905; NADH-quinone oxidoreductase subunit J: P795_13900; NADH-quinone oxidoreductase subunit K: P795_13895; NADH-quinone oxidoreductase subunit L: P795_13890; NADH-quinone oxidoreductase subunit M: P795_13885; NADH-quinone oxidoreductase subunit N: P795_13880; NADH-quinone oxidoreductase subunit C/D: P795_13930.
* D-Ribose 5-phosphate <=> 5-Phospho-alpha-D-ribose 1-diphosphate. ATP + D-Ribose 5-phosphate <=> AMP + 5-Phospho-alpha-D-ribose 1-diphosphate (R01049, EC 2.7.6.1). Catalysed by ribose-phosphate pyrophosphokinase: P795_13545, P795_8165.
* 2-Oxoadipate <=> Glutaryl-CoA. 2-Oxoadipate + CoA + NAD+ <=> Glutaryl-CoA + CO2 + NADH + H+ (R01933, EC 1.2.1.-). Catalysed by dihydrolipoyl dehydrogenase: P795_2475, P795_3620, P795_8715; 2-oxoglutarate dehydrogenase E2 component (dihydrolipoamide succinyltransferase): P795_3615.
* 3-Dehydroshikimate <=> 3,4-Dihydroxybenzoate. 3-Dehydroshikimate <=> 3,4-Dihydroxybenzoate + H2O (R01627, EC 4.2.1.118). Catalysed by 3-dehydroshikimate dehydratase: P795_7620.
* Cadaverine <=> N-Hydroxycadaverine. Cadaverine + FADH2 + Oxygen <=> N-Hydroxycadaverine + FAD + H2O (R13598, EC 1.14.13.-). Catalysed by putrescine/cadaverine/1,3-diaminopropane N-hydroxylase: P795_5010, P795_9045.
* Malonyl-[acyl-carrier protein] + Hexadecanoyl-[acp] <=> 3-Oxostearoyl-[acp]. Hexadecanoyl-[acp] + Malonyl-[acyl-carrier protein] <=> 3-Oxostearoyl-[acp] + Acyl-carrier protein + CO2 (R07762, EC 2.3.1.41). Catalysed by 3-oxoacyl-[acyl-carrier-protein] synthase I: P795_13455, P795_16805.
* 3-Oxostearoyl-[acp] <=> (3R)-3-Hydroxyoctadecanoyl-[acyl-carrier protein]. 3-Oxostearoyl-[acp] + NADPH + H+ <=> (3R)-3-Hydroxyoctadecanoyl-[acyl-carrier protein] + NADP+ (R07763, EC 1.1.1.100). Catalysed by 3-oxoacyl-[acyl-carrier protein] reductase: P795_10160, P795_13600, P795_6690, P795_7500.
* (3R)-3-Hydroxyoctadecanoyl-[acyl-carrier protein] <=> (2E)-Octadecenoyl-[acp]. (3R)-3-Hydroxyoctadecanoyl-[acyl-carrier protein] <=> (2E)-Octadecenoyl-[acp] + H2O (R07764, EC 2.3.1.-, 4.2.1.-). Catalysed by 3-hydroxyacyl-[acyl-carrier-protein] dehydratase: P795_7030.
* (2E)-Octadecenoyl-[acp] <=> Octadecanoyl-[acyl-carrier protein]. (2E)-Octadecenoyl-[acp] + NADH + H+ <=> Octadecanoyl-[acyl-carrier protein] + NAD+ (R07765, EC 1.3.1.9). Catalysed by enoyl-[acyl-carrier protein] reductase I: P795_14720.
* Retinol <=> Retinal. Retinol + NAD+ <=> Retinal + NADH + H+ (R02124, EC 1.1.1.1). Catalysed by alcohol dehydrogenase: P795_3540, P795_6735; S-(hydroxymethyl)glutathione dehydrogenase / alcohol dehydrogenase: P795_8335.
* CoA <=> Acyl-carrier protein. CoA + Apo-[acyl-carrier protein] <=> Adenosine 3',5'-bisphosphate + Acyl-carrier protein (R01625, EC 2.7.8.7, 2.7.8.-). Catalysed by enterobactin synthetase component D / holo-[acyl-carrier protein] synthase: P795_5055; 4'-phosphopantetheinyl transferase: P795_14755, P795_16555.
* Pantetheine 4'-phosphate <=> Dephospho-CoA. Dephospho-CoA + H2O <=> Pantetheine 4'-phosphate + AMP (R03036, EC 3.6.1.9). Catalysed by nucleoside triphosphate diphosphatase: P795_14515.
* Acetoacetyl-CoA <=> Acetoacetate. Succinyl-CoA + Acetoacetate <=> Succinate + Acetoacetyl-CoA (R00410, EC 2.8.3.5). Catalysed by 3-oxoacid CoA-transferase subunit A: P795_8555; 3-oxoacid CoA-transferase subunit B: P795_8560.
* Acetoacetyl-CoA <=> (S)-3-Hydroxybutanoyl-CoA. (S)-3-Hydroxybutanoyl-CoA + NADP+ <=> Acetoacetyl-CoA + NADPH + H+ (R01976, EC 1.1.1.157). Catalysed by 3-hydroxybutyryl-CoA dehydrogenase: P795_10440, P795_10670.
* (S)-3-Hydroxybutanoyl-CoA <=> (R)-3-Hydroxybutanoyl-CoA (R03276, EC 5.1.2.3). Catalysed by 3-hydroxyacyl-CoA dehydrogenase / enoyl-CoA hydratase / 3-hydroxybutyryl-CoA epimerase: P795_2885; 3-hydroxyacyl-CoA dehydrogenase / enoyl-CoA hydratase / 3-hydroxybutyryl-CoA epimerase / enoyl-CoA isomerase: P795_15745.
* (R)-3-Hydroxybutanoyl-CoA <=> Poly-beta-hydroxybutyrate. n (R)-3-Hydroxybutanoyl-CoA <=> Poly-beta-hydroxybutyrate + n CoA (R04254, EC 2.3.1.304). Catalysed by poly[(R)-3-hydroxyalkanoate] polymerase subunit PhaC: P795_5830.
* 3-Oxopropanoate <=> beta-Alanine. L-Alanine + 3-Oxopropanoate <=> Pyruvate + beta-Alanine (R00907, EC 2.6.1.18). Catalysed by beta-alanine--pyruvate transaminase: P795_5765.
* 3-Oxopropanoate <=> beta-Alanine. beta-Alanine + 2-Oxoglutarate <=> 3-Oxopropanoate + L-Glutamate (R00908, EC 2.6.1.19). Catalysed by 4-aminobutyrate aminotransferase: P795_1020.
* Propanoyl-CoA <=> Propanoyl phosphate. Propanoyl-CoA + Orthophosphate <=> Propanoyl phosphate + CoA (R00921, EC 2.3.1.8). Catalysed by phosphate acetyltransferase: P795_14880.
* Propanoyl-CoA <=> 2-Methylacetoacetyl-CoA. Propanoyl-CoA + Acetyl-CoA <=> CoA + 2-Methylacetoacetyl-CoA (R00927, EC 2.3.1.16). Catalysed by acetyl-CoA acyltransferase: P795_15750.
* 2,5-Dichloro-4-oxohex-2-enedioate <=> 2,5-Dichloro-carboxymethylenebut-2-en-4-olide. 2,5-Dichloro-carboxymethylenebut-2-en-4-olide + H2O <=> 2,5-Dichloro-4-oxohex-2-enedioate (R06835, EC 3.1.1.45). Catalysed by carboxymethylenebutenolidase: P795_8490.
* Fumarate <=> L-Aspartate. L-Aspartate <=> Fumarate + Ammonia (R00490, EC 4.3.1.1). Catalysed by aspartate ammonia-lyase: P795_8595.
* L-Glutamate <=> L-Glutamine. L-Glutamine + H2O <=> L-Glutamate + Ammonia (R00256, EC 3.5.1.2, 3.5.1.38, 6.3.5.5). Catalysed by glutaminase: P795_12900; carbamoyl-phosphate synthase large subunit: P795_3700; carbamoyl-phosphate synthase small subunit: P795_3705; glutamin-(asparagin-)ase: P795_9890.
* L-Glutamate <=> D-Glutamate (R00260, EC 5.1.1.3). Catalysed by glutamate racemase: P795_0400, P795_15400.
* 2-Oxoglutarate <=> L-Glutamate. 2 L-Glutamate + NADP+ <=> L-Glutamine + 2-Oxoglutarate + NADPH + H+ (R00114, EC 1.4.1.13). Catalysed by glutamate synthase (NADPH) large chain: P795_1470; glutamate synthase (NADPH) small chain: P795_1475.
* L-Glutamate <=> (S)-1-Pyrroline-5-carboxylate. (S)-1-Pyrroline-5-carboxylate + NAD+ + 2 H2O <=> L-Glutamate + NADH + H+ (R00707, EC 1.2.1.88). Catalysed by RHH-type transcriptional regulator, proline utilization regulon repressor / proline dehydrogenase / delta 1-pyrroline-5-carboxylate dehydrogenase: P795_9530.
* 2-Oxoglutarate <=> L-Glutamate. L-Glutamate + NAD+ + H2O <=> 2-Oxoglutarate + Ammonia + NADH + H+ (R00243, EC 1.4.1.3). Catalysed by glutamate dehydrogenase (NAD(P)+): P795_1735.
* Glyoxylate <=> Glycolate. Glycolate + NADP+ <=> Glyoxylate + NADPH + H+ (R00465, EC 1.1.1.79). Catalysed by glyoxylate/hydroxypyruvate/2-ketogluconate reductase: P795_5685.
* (4R)-4-Hydroxy-2-oxoglutarate <=> L-erythro-4-Hydroxyglutamate. L-erythro-4-Hydroxyglutamate + 2-Oxoglutarate <=> (4R)-4-Hydroxy-2-oxoglutarate + L-Glutamate (R05052, EC 2.6.1.1). Catalysed by aspartate aminotransferase: P795_4405.
* L-erythro-4-Hydroxyglutamate <=> L-1-Pyrroline-3-hydroxy-5-carboxylate. L-1-Pyrroline-3-hydroxy-5-carboxylate + NAD+ + 2 H2O <=> L-erythro-4-Hydroxyglutamate + NADH + H+ (R04444, EC 1.2.1.88). Catalysed by RHH-type transcriptional regulator, proline utilization regulon repressor / proline dehydrogenase / delta 1-pyrroline-5-carboxylate dehydrogenase: P795_9530.
* L-erythro-4-Hydroxyglutamate <=> L-1-Pyrroline-3-hydroxy-5-carboxylate. L-1-Pyrroline-3-hydroxy-5-carboxylate + NADP+ + 2 H2O <=> L-erythro-4-Hydroxyglutamate + NADPH + H+ (R04445, EC 1.2.1.88). Catalysed by RHH-type transcriptional regulator, proline utilization regulon repressor / proline dehydrogenase / delta 1-pyrroline-5-carboxylate dehydrogenase: P795_9530.
* L-erythro-4-Hydroxyglutamate <=> L-4-Hydroxyglutamate semialdehyde. L-erythro-4-Hydroxyglutamate + NADH + H+ <=> L-4-Hydroxyglutamate semialdehyde + NAD+ + H2O (R05051, EC 1.2.1.88). Catalysed by RHH-type transcriptional regulator, proline utilization regulon repressor / proline dehydrogenase / delta 1-pyrroline-5-carboxylate dehydrogenase: P795_9530.
* Hydroxypyruvate <=> 2-Hydroxy-3-oxopropanoate (R01394, EC 5.3.1.22). Catalysed by hydroxypyruvate isomerase: P795_14560.
* Pyruvate <=> (S)-Lactate. (S)-Lactate + 2 Ferricytochrome c <=> Pyruvate + 2 Ferrocytochrome c + 2 H+ (R00196, EC 1.1.2.3). Catalysed by L-lactate dehydrogenase (cytochrome): P795_16860.
* Acetate <=> Acetyl adenylate. ATP + Acetate <=> Diphosphate + Acetyl adenylate (R00316, EC 6.2.1.1). Catalysed by acetyl-CoA synthetase: P795_0880, P795_16630, P795_6220.
* Acetyl adenylate <=> Acetyl-CoA. Acetyl adenylate + CoA <=> AMP + Acetyl-CoA (R00236, EC 6.2.1.1). Catalysed by acetyl-CoA synthetase: P795_0880, P795_16630, P795_6220.
* Acetaldehyde <=> Acetate. Acetaldehyde + NADP+ + H2O <=> Acetate + NADPH + H+ (R00711, EC 1.2.1.-). Catalysed by aldehyde dehydrogenase: P795_6445.
* Acetaldehyde <=> Phosphonoacetaldehyde. Phosphonoacetaldehyde + H2O <=> Acetaldehyde + Orthophosphate (R00747, EC 3.11.1.1). Catalysed by phosphonoacetaldehyde hydrolase: P795_10490.
* (R)-Lactate <=> Methylglyoxal. (R)-Lactate <=> Methylglyoxal + H2O (R09796, EC 4.2.1.130). Catalysed by D-lactate dehydratase / protein deglycase: P795_3320.
* Pyruvate <=> Acetyl-CoA. Pyruvate + CoA + NAD+ <=> Acetyl-CoA + CO2 + NADH + H+ (R00209, EC 1.2.1.104). Catalysed by pyruvate dehydrogenase E1 component: P795_0780; dihydrolipoyl dehydrogenase: P795_2475, P795_3620, P795_8715; pyruvate dehydrogenase E2 component (dihydrolipoyllysine-residue acetyltransferase): P795_0785, P795_8720.
* Pyruvate <=> (R)-Lactate. (R)-Lactate + NAD+ <=> Pyruvate + NADH + H+ (R00704, EC 1.1.1.28). Catalysed by D-lactate dehydrogenase (quinone): P795_16855.
* Pyruvate <=> L-Cysteine. L-Cysteine + H2O <=> Hydrogen sulfide + Pyruvate + Ammonia (R00782, EC 4.4.1.13). Catalysed by cysteine-S-conjugate beta-lyase: P795_2000.
* L-Cystine <=> Thiocysteine. L-Cystine + H2O <=> Pyruvate + Ammonia + Thiocysteine (R02408, EC 4.4.1.13). Catalysed by cysteine-S-conjugate beta-lyase: P795_2000.
* L-Cysteate <=> 3-Sulfopyruvate. L-Cysteate + 2-Oxoglutarate <=> 3-Sulfopyruvate + L-Glutamate (R02433, EC 2.6.1.1). Catalysed by aspartate aminotransferase: P795_4405.
* D-Alanine <=> D-Alanyl-D-alanine. ATP + 2 D-Alanine <=> ADP + Orthophosphate + D-Alanyl-D-alanine (R01150, EC 6.3.2.4). Catalysed by D-alanine-D-alanine ligase: P795_0745.
* Pyruvate <=> Mercaptopyruvate. Mercaptopyruvate + Thioredoxin <=> Hydrogen sulfide + Pyruvate + Thioredoxin disulfide (R03105, EC 2.8.1.2). Catalysed by thiosulfate/3-mercaptopyruvate sulfurtransferase: P795_0490.
* L-Cysteine <=> D-Cysteine (R00903, EC 5.1.1.10). Catalysed by amino-acid racemase: P795_5955.
* 3-Sulfinylpyruvate <=> 3-Sulfino-L-alanine. 3-Sulfino-L-alanine + 2-Oxoglutarate <=> 3-Sulfinylpyruvate + L-Glutamate (R02619, EC 2.6.1.1). Catalysed by aspartate aminotransferase: P795_4405.
* L-Cysteine + [Enzyme]-cysteine <=> [Enzyme]-S-sulfanylcysteine. [Enzyme]-cysteine + L-Cysteine <=> [Enzyme]-S-sulfanylcysteine + L-Alanine (R07460, EC 2.8.1.7). Catalysed by cysteine desulfurase: P795_9115.
* Pyruvate <=> (R)-Lactate. (R)-Lactate + Quinone <=> Pyruvate + Hydroquinone (R11591, EC 1.1.5.12). Catalysed by D-lactate dehydrogenase (quinone): P795_16855.
* Mercaptopyruvate <=> L-Cysteine. L-Cysteine + 2-Oxoglutarate <=> Mercaptopyruvate + Glutamate (R00896, EC 2.6.1.1). Catalysed by aspartate aminotransferase: P795_4405.
* Oxaloacetate <=> L-Aspartate. L-Aspartate + H2O + Oxygen <=> Oxaloacetate + Ammonia + Hydrogen peroxide (R00357, EC 1.4.3.16). Catalysed by L-aspartate oxidase: P795_4330.
* 2-Oxoglutarate <=> Succinyl-CoA. 2-Oxoglutarate + CoA + NAD+ <=> Succinyl-CoA + CO2 + NADH + H+ (R08549, EC 1.2.1.105). Catalysed by 2-oxoglutarate dehydrogenase E1 component: P795_3610; dihydrolipoyl dehydrogenase: P795_2475, P795_3620, P795_8715; 2-oxoglutarate dehydrogenase E2 component (dihydrolipoamide succinyltransferase): P795_3615.
* D-Glutamate <=> D-Glutamine. D-Glutamine + H2O <=> D-Glutamate + Ammonia (R01579, EC 3.5.1.2, 3.5.1.38). Catalysed by glutaminase: P795_12900; glutamin-(asparagin-)ase: P795_9890.
* L-Glutamine <=> D-Glutamine (R00579, EC 5.1.1.10). Catalysed by amino-acid racemase: P795_5955.
* Long-chain acyl-[acyl-carrier protein] <=> 5'-Methylthioadenosine. Acyl-[acyl-carrier protein] + S-Adenosyl-L-methionine <=> Acyl-carrier protein + 5'-Methylthioadenosine + N-Acyl-L-homoserine lactone (R08940, EC 2.3.1.184). Catalysed by acyl homoserine lactone synthase: P795_16605.
* Succinate semialdehyde <=> 2,4-Dihydroxyhept-2-enedioate. Succinate semialdehyde + Pyruvate <=> 2,4-Dihydroxyhept-2-enedioate (R01647, EC 4.1.2.52). Catalysed by 4-hydroxy-2-oxoheptanedioate aldolase: P795_8045.
* 2-Methylpropanoyl-CoA <=> 2-Methylprop-2-enoyl-CoA. 2-Methylpropanoyl-CoA + Acceptor <=> 2-Methylprop-2-enoyl-CoA + Reduced acceptor (R02661, EC 1.3.8.1, 1.3.8.7). Catalysed by butyryl-CoA dehydrogenase: P795_16625; acyl-CoA dehydrogenase: P795_11785, P795_2345, P795_7570, P795_9075.
* 2-Methylprop-2-enoyl-CoA <=> (S)-3-Hydroxyisobutyryl-CoA. 2-Methylprop-2-enoyl-CoA + H2O <=> (S)-3-Hydroxyisobutyryl-CoA (R04224, EC 4.2.1.17). Catalysed by enoyl-CoA hydratase: P795_10430, P795_10680, P795_16620; 3-hydroxyacyl-CoA dehydrogenase / enoyl-CoA hydratase / 3-hydroxybutyryl-CoA epimerase: P795_2885; 3-hydroxyacyl-CoA dehydrogenase / enoyl-CoA hydratase / 3-hydroxybutyryl-CoA epimerase / enoyl-CoA isomerase: P795_15745.
* (S)-3-Hydroxyisobutyrate <=> (S)-Methylmalonate semialdehyde. (S)-3-Hydroxyisobutyrate + NAD+ <=> (S)-Methylmalonate semialdehyde + NADH + H+ (R05066, EC 1.1.1.31). Catalysed by 3-hydroxyisobutyrate dehydrogenase: P795_16635.
* (S)-Methylmalonate semialdehyde <=> Propanoyl-CoA. (S)-Methylmalonate semialdehyde + CoA + NAD+ <=> Propanoyl-CoA + CO2 + NADH + H+ (R00935, EC 1.2.1.27). Catalysed by malonate-semialdehyde dehydrogenase (acetylating) / methylmalonate-semialdehyde dehydrogenase: P795_16640, P795_5770.
* (S)-Methylmalonate semialdehyde <=> L-3-Aminoisobutanoate. L-Alanine + (S)-Methylmalonate semialdehyde <=> Pyruvate + L-3-Aminoisobutanoate (R04187, EC 2.6.1.18). Catalysed by beta-alanine--pyruvate transaminase: P795_5765.
* (9Z,12Z,15Z)-Octadecatrienoic acid <=> Phosphatidylcholine. Phosphatidylcholine + H2O <=> 1-Acyl-sn-glycero-3-phosphocholine + (9Z,12Z,15Z)-Octadecatrienoic acid (R07859, EC 3.1.1.4). Catalysed by phospholipase A1/A2: P795_7300.
* (9Z,12Z,15Z)-Octadecatrienoic acid <=> Phosphatidylcholine. Phosphatidylcholine + H2O <=> 2-Acyl-sn-glycero-3-phosphocholine + (9Z,12Z,15Z)-Octadecatrienoic acid (R07860, EC 3.1.1.32). Catalysed by phospholipase A1/A2: P795_7300.
* D-Phenylalanine <=> Phenylpyruvate. D-Phenylalanine + H2O + Quinone <=> Phenylpyruvate + Ammonia + Hydroquinone (R01374, EC 1.4.5.1). Catalysed by D-amino-acid dehydrogenase: P795_16670, P795_6940.
* Phenylpyruvate <=> 2-Hydroxyphenylacetate. Phenylpyruvate + Oxygen <=> 2-Hydroxyphenylacetate + CO2 (R01372, EC 1.13.11.27). Catalysed by 4-hydroxyphenylpyruvate dioxygenase: P795_0310.
* 2-Phenylacetamide <=> Phenylacetic acid. 2-Phenylacetamide + H2O <=> Phenylacetic acid + Ammonia (R02540, EC 3.5.1.4). Catalysed by amidase: P795_7530.
* Phenylacetic acid <=> Phenylacetaldehyde. Phenylacetaldehyde + NAD+ + H2O <=> Phenylacetic acid + NADH + H+ (R02536, EC 1.2.1.39). Catalysed by phenylacetaldehyde dehydrogenase: P795_7470.
* L-Phenylalanine <=> 2-Phenylacetamide. L-Phenylalanine + Oxygen <=> 2-Phenylacetamide + CO2 (R00698, EC 1.11.1.21). Catalysed by catalase-peroxidase: P795_15260.
* 4-Hydroxyphenylacetaldehyde <=> 4-Hydroxyphenylacetate. 4-Hydroxyphenylacetaldehyde + NAD+ + H2O <=> 4-Hydroxyphenylacetate + NADH + H+ (R02695, EC 1.2.1.39). Catalysed by phenylacetaldehyde dehydrogenase: P795_7470.
* 4-Hydroxyphenylacetate <=> 3,4-Dihydroxyphenylacetate. 4-Hydroxyphenylacetate + Oxygen + NADH + H+ <=> 3,4-Dihydroxyphenylacetate + NAD+ + H2O (R02698, EC 1.14.14.9). Catalysed by 4-hydroxyphenylacetate 3-hydroxylase, reductase component: P795_7490, P795_8070; 4-hydroxyphenylacetate 3-monooxygenase: P795_8065.
* Feruloyl-CoA <=> 4-Hydroxy-3-methoxyphenyl-beta-hydroxypropanoyl-CoA. Feruloyl-CoA + H2O <=> 4-Hydroxy-3-methoxyphenyl-beta-hydroxypropanoyl-CoA (R05772, EC 4.1.2.61). Catalysed by feruloyl-CoA hydratase/lyase: P795_11770.
* 4-Hydroxy-3-methoxyphenyl-beta-hydroxypropanoyl-CoA <=> 4-Hydroxy-3-methoxy-benzaldehyde. 4-Hydroxy-3-methoxyphenyl-beta-hydroxypropanoyl-CoA <=> 4-Hydroxy-3-methoxy-benzaldehyde + Acetyl-CoA (R05773, EC 4.1.2.61). Catalysed by feruloyl-CoA hydratase/lyase: P795_11770.
* 4-Hydroxy-3-methoxy-benzaldehyde <=> Vanillate. 4-Hydroxy-3-methoxy-benzaldehyde + NAD+ + H2O <=> Vanillate + NADH + H+ (R05699, EC 1.2.1.67). Catalysed by vanillin dehydrogenase: P795_11775.
* Ferulate <=> Feruloyl-CoA. Ferulate + CoA + ATP <=> Feruloyl-CoA + Products of ATP breakdown (R05744, EC 6.2.1.34). Catalysed by trans-feruloyl-CoA synthase: P795_11780.
* 4-Coumaryl alcohol <=> p-Hydroxyphenyl lignin (R04007, EC 1.11.1.21). Catalysed by catalase-peroxidase: P795_15260.
* Coniferyl alcohol <=> Guaiacyl lignin (R02596, EC 1.11.1.21). Catalysed by catalase-peroxidase: P795_15260.
* Sinapyl alcohol <=> Syringyl lignin (R03919, EC 1.11.1.21). Catalysed by catalase-peroxidase: P795_15260.
* Itaconate <=> Itaconyl-CoA. ATP + Itaconate + CoA <=> ADP + Orthophosphate + Itaconyl-CoA (R02404, EC 6.2.1.5). Catalysed by succinyl-CoA synthetase alpha subunit: P795_3630; succinyl-CoA synthetase beta subunit: P795_3625.
* GTP <=> GMP. GTP + H2O <=> GMP + Diphosphate (R00426, EC 3.6.1.9). Catalysed by nucleoside triphosphate diphosphatase: P795_14515.
* GTP <=> Guanosine 3'-diphosphate 5'-triphosphate. ATP + GTP <=> AMP + Guanosine 3'-diphosphate 5'-triphosphate (R00429, EC 2.7.6.5). Catalysed by GTP pyrophosphokinase: P795_14525; GTP diphosphokinase / guanosine-3',5'-bis(diphosphate) 3'-diphosphatase: P795_1535.
* Guanosine 3'-diphosphate 5'-triphosphate <=> Guanosine 3',5'-bis(diphosphate). Guanosine 3'-diphosphate 5'-triphosphate + H2O <=> Guanosine 3',5'-bis(diphosphate) + Orthophosphate (R03409, EC 3.6.1.11, 3.6.1.40). Catalysed by exopolyphosphatase / guanosine-5'-triphosphate,3'-diphosphate pyrophosphatase: P795_14385.
* Guanosine 3',5'-bis(diphosphate) <=> GDP. Guanosine 3',5'-bis(diphosphate) + H2O <=> GDP + Diphosphate (R00336, EC 3.1.7.2). Catalysed by GTP diphosphokinase / guanosine-3',5'-bis(diphosphate) 3'-diphosphatase: P795_1535.
* GTP <=> 3',5'-Cyclic GMP. GTP <=> 3',5'-Cyclic GMP + Diphosphate (R00434, EC 4.6.1.1). Catalysed by adenylate cyclase: P795_9145.
* Guanine <=> GMP. GMP + Diphosphate <=> Guanine + 5-Phospho-alpha-D-ribose 1-diphosphate (R01229, EC 2.4.2.22, 2.4.2.8). Catalysed by hypoxanthine phosphoribosyltransferase: P795_17280; xanthine phosphoribosyltransferase: P795_2255.
* Xanthine <=> Xanthosine 5'-phosphate. Xanthosine 5'-phosphate + Diphosphate <=> Xanthine + 5-Phospho-alpha-D-ribose 1-diphosphate (R02142, EC 2.4.2.22, 2.4.2.8). Catalysed by hypoxanthine phosphoribosyltransferase: P795_17280; xanthine phosphoribosyltransferase: P795_2255.
* Xanthosine 5'-phosphate <=> Xanthosine. Xanthosine 5'-phosphate + H2O <=> Xanthosine + Orthophosphate (R02719, EC 3.1.3.5). Catalysed by 5'-nucleotidase: P795_8410; 5'/3'-nucleotidase: P795_4790.
* Xanthosine <=> Xanthine. Xanthosine + Orthophosphate <=> Xanthine + alpha-D-Ribose 1-phosphate (R02297, EC 2.4.2.1). Catalysed by purine/pyrimidine-nucleoside phosphorylase: P795_15660.
* dGTP <=> dGMP. dGTP + H2O <=> dGMP + Diphosphate (R01855, EC 3.6.1.-). Catalysed by XTP/dITP diphosphohydrolase: P795_14945.
* dGTP <=> Deoxyguanosine. dGTP + H2O <=> Deoxyguanosine + Triphosphate (R01856, EC 3.1.5.1). Catalysed by dGTPase: P795_4205.
* Deoxyguanosine <=> dGMP. dGMP + H2O <=> Deoxyguanosine + Orthophosphate (R01968, EC 3.1.3.5). Catalysed by 5'-nucleotidase: P795_8410; 5'/3'-nucleotidase: P795_4790.
* Dihydrofolate <=> Folate. Dihydrofolate + NAD+ <=> Folate + NADH + H+ (R02235, EC 1.5.1.3). Catalysed by dihydrofolate reductase: P795_15005.
* Folate <=> Tetrahydrofolate. Tetrahydrofolate + 2 NAD+ <=> Folate + 2 NADH + 2 H+ (R00937, EC 1.5.1.3). Catalysed by dihydrofolate reductase: P795_15005.
* Tetrahydrofolate <=> 10-Formyltetrahydrofolate. 10-Formyltetrahydrofolate + H2O <=> Formate + Tetrahydrofolate (R00944, EC 3.5.1.10). Catalysed by formyltetrahydrofolate deformylase: P795_15035.
* Folinic acid <=> 5,10-Methenyltetrahydrofolate. ATP + Folinic acid + H+ <=> ADP + Orthophosphate + 5,10-Methenyltetrahydrofolate (R02301, EC 6.3.3.2). Catalysed by 5-formyltetrahydrofolate cyclo-ligase: P795_12530.
* Tetrahydrofolate <=> 10-Formyltetrahydrofolate. L-Methionyl-tRNA + 10-Formyltetrahydrofolate <=> Tetrahydrofolate + N-Formylmethionyl-tRNA (R03940, EC 2.1.2.9). Catalysed by methionyl-tRNA formyltransferase: P795_0110.
* Tetrahydrofolate <=> 5,10-Methenyltetrahydrofolate. 5'-Phosphoribosylglycinamide + 5,10-Methenyltetrahydrofolate + H2O <=> 5'-Phosphoribosyl-N-formylglycinamide + Tetrahydrofolate (R04326, EC 2.1.2.2). Catalysed by phosphoribosylglycinamide formyltransferase 1: P795_4100.
* Folate <=> Tetrahydrofolate. Tetrahydrofolate + 2 NADP+ <=> Folate + 2 NADPH + 2 H+ (R00940, EC 1.5.1.3). Catalysed by dihydrofolate reductase: P795_15005.
* Dihydrofolate <=> Folate. Dihydrofolate + NADP+ <=> Folate + NADPH + H+ (R02236, EC 1.5.1.3). Catalysed by dihydrofolate reductase: P795_15005.
* L-Methionine <=> Methanethiol. O-Acetyl-L-homoserine + Methanethiol <=> L-Methionine + Acetate (R00651, EC 2.5.1.49). Catalysed by O-acetylhomoserine (thiol)-lyase: P795_1295.
* Thiosulfate <=> Sulfite. Thiosulfate + Cyanide ion <=> Sulfite + Thiocyanate (R01931, EC 2.8.1.1). Catalysed by thiosulfate/3-mercaptopyruvate sulfurtransferase: P795_0490.
* P1,P4-Bis(5'-adenosyl)tetraphosphate <=> ADP. P1,P4-Bis(5'-adenosyl)tetraphosphate + H2O <=> 2 ADP (R00125, EC 3.6.1.41). Catalysed by bis(5'-nucleosyl)-tetraphosphatase (symmetrical): P795_2420.
* Adenosine <=> Adenine. Adenosine + Orthophosphate <=> Adenine + alpha-D-Ribose 1-phosphate (R01561, EC 2.4.2.1). Catalysed by purine-nucleoside/S-methyl-5'-thioadenosine phosphorylase / adenosine deaminase: P795_13505; purine/pyrimidine-nucleoside phosphorylase: P795_15660.
* ATP <=> AMP. ATP + H2O <=> AMP + Diphosphate (R00087, EC 3.6.1.9). Catalysed by nucleoside triphosphate diphosphatase: P795_14515.
* ATP <=> 3',5'-Cyclic AMP. ATP <=> 3',5'-Cyclic AMP + Diphosphate (R00089, EC 4.6.1.1). Catalysed by adenylate cyclase: P795_9145.
* 3',5'-Cyclic AMP <=> AMP. 3',5'-Cyclic AMP + H2O <=> AMP (R00191, EC 3.1.4.53). Catalysed by 3',5'-cyclic-AMP phosphodiesterase: P795_16000.
* dADP <=> dAMP. ATP + dAMP <=> ADP + dADP (R01547, EC 2.7.4.3). Catalysed by adenylate kinase: P795_12590.
* dAMP <=> Deoxyadenosine. dAMP + H2O <=> Deoxyadenosine + Orthophosphate (R02088, EC 3.1.3.5). Catalysed by 5'-nucleotidase: P795_8410; 5'/3'-nucleotidase: P795_4790.
* Deoxyadenosine <=> Deoxyinosine. Deoxyadenosine + H2O <=> Deoxyinosine + Ammonia (R02556, EC 3.5.4.4). Catalysed by adenosine deaminase: P795_14140.
* Dimethyl sulfone <=> Methanesulfonic acid. Dimethyl sulfone + 2 Reduced FMN + 2 Oxygen <=> Methanesulfonic acid + Formaldehyde + 2 FMN + 2 H2O (R10203, EC 1.14.14.35). Catalysed by dimethylsulfone monooxygenase: P795_0895.

Name of this pathway: Metabolic pathways - Acinetobacter baumannii ZW85-1
KEGG pathway abaz01100
